One subsystem of Bacteroides sp. 2_1_33B (cgj-tang/MAMBO_MCMC_run), a genome-scale metabolic model of Bacteroides sp.: 22 reactions and 28 genes.
The model file names no subsystems; reactions are grouped by the subsystem or pathway that their identifiers have in BiGG, VMH, KEGG or MetaCyc, so a group may be only a fragment of its pathway.

1. adenylosuccinate synthase, EC 6.3.4.4
   L-aspartate(1-) + GTP + IMP => N6-(1,2-Dicarboxyethyl)-AMP + GDP + 2 proton + hydrogenphosphate  (cytosol)
   Genes: 469589.3.peg.1390 [g67]

2. adenylsuccinate lyase, EC 4.3.2.2
   N6-(1,2-Dicarboxyethyl)-AMP <=> AMP + Fumarate  (cytosol)
   Genes: 469589.3.peg.1455 [g66]

3. adenylosuccinate lyase, EC 4.3.2.2
   (S)-2-[5-Amino-1-(5-phospho-D-ribosyl)imidazole-4-carboxamido]succinate <=> 5-Amino-1-(5-Phospho-D-ribosyl)imidazole-4-carboxamide + Fumarate  (cytosol)
   Genes: 469589.3.peg.1455 [g66]

4. phosphoribosylaminoimidazolecarboxamide formyltransferase, EC 2.1.2.3
   10-Formyltetrahydrofolate + 5-Amino-1-(5-Phospho-D-ribosyl)imidazole-4-carboxamide <=> 5-Formamido-1-(5-phospho-D-ribosyl)imidazole-4-carboxamide + 5,6,7,8-Tetrahydrofolate  (cytosol)
   Genes: 469589.3.peg.2430 [g83]

5. IMP cyclohydrolase, EC 3.5.4.10
   Water + IMP <=> 5-Formamido-1-(5-phospho-D-ribosyl)imidazole-4-carboxamide  (cytosol)
   Genes: 469589.3.peg.2430 [g83]

6. Fumarate dependent DHORD, EC 1.3.98.1
   (S)-dihydroorotate + Fumarate => Orotate + Succinate  (cytosol)

7. aspartate carbamoyltransferase, EC 2.1.3.2
   L-aspartate(1-) + Carbamoyl phosphate => N-Carbamoyl-L-aspartate + proton + hydrogenphosphate  (cytosol)
   Genes: 469589.3.peg.646 [g132]

8. dihydroorotase, EC 3.5.2.3
   (S)-dihydroorotate + Water <=> N-Carbamoyl-L-aspartate + proton  (cytosol)
   Genes: 469589.3.peg.193 [g233]

9. CTP synthase (glutamine), EC 6.3.4.2
   ATP + L-glutamine + Water + UTP => ADP + CTP + L-glutamate(1-) + 2 proton + hydrogenphosphate  (cytosol)
   Genes: 469589.3.peg.1083 [g191]

10. dihydoorotic acid dehydrogenase (quinone8), EC 1.3.5.2
   (S)-dihydroorotate + Ubiquinone-8 => Orotate + Ubiquinol-8  (cytosol)
   Genes: 0000000.0.peg.429 [g229] and 0000000.0.peg.430 [g230]

11. dihydroorotic acid (menaquinone-8), EC 1.3.5.2
   (S)-dihydroorotate + Menaquinone 8 => Menaquinol 8 + Orotate  (cytosol)
   Genes: 469589.3.peg.429 [g231] and 469589.3.peg.430 [g232]

12. (S)-Dihydroorotateoxygen oxidoreductase, EC 1.3.3.1
   (S)-dihydroorotate + O2 => Hydrogen peroxide + Orotate  (cytosol)
   Genes: 0000000.0.peg.429 [g229] and 0000000.0.peg.430 [g230]

13. GAR transformylase-T, EC 2.1.2.-
   ATP + Formate + N1-(5-Phospho-D-ribosyl)glycinamide => ADP + N2-Formyl-N1-(5-phospho-D-ribosyl)glycinamide + proton + hydrogenphosphate  (cytosol)
   Genes: 0000000.0.peg.1839 [g313]

14. phosphoribosylformylglycinamidine synthase, EC 1.1.1.21
   ATP + N2-Formyl-N1-(5-phospho-D-ribosyl)glycinamide + L-glutamine + Water => ADP + 2-(Formamido)-N1-(5-phospho-D-ribosyl)acetamidine + L-glutamate(1-) + proton + hydrogenphosphate  (cytosol)
   Genes: 469589.3.peg.3104 [g581]

15. phosphoribosylaminoimidazole synthase, EC 6.3.3.1
   ATP + 2-(Formamido)-N1-(5-phospho-D-ribosyl)acetamidine => ADP + 5-amino-1-(5-phospho-D-ribosyl)imidazole + 2 proton + hydrogenphosphate  (cytosol)
   Genes: 469589.3.peg.2680 [g578]

16. glutamine phosphoribosyldiphosphate amidotransferase, EC 2.4.2.14
   L-glutamine + Water + 5-Phospho-alpha-D-ribose 1-diphosphate => L-glutamate(1-) + Diphosphate + 5-Phospho-beta-D-ribosylamine  (cytosol)
   Genes: 469589.3.peg.3300 [g335] or 469589.3.peg.893 [g336]

17. IMP dehydrogenase, EC 1.1.1.205
   Water + IMP + Nicotinamide adenine dinucleotide => proton + Nicotinamide adenine dinucleotide - reduced + Xanthosine 5'-phosphate  (cytosol)
   Genes: 469589.3.peg.2969 [g402] or 469589.3.peg.3844 [g403]

18. GMP synthase, EC 6.3.5.2
   ATP + L-glutamine + Water + Xanthosine 5'-phosphate => AMP + L-glutamate(1-) + GMP + 2 proton + Diphosphate  (cytosol)
   Genes: 469589.3.peg.1223 [g348] or 469589.3.peg.2315 [g349] or 469589.3.peg.2316 [g350]

19. guanylate kinase (GMPdATP), EC 2.7.4.8
   dATP + GMP <=> dADP + GDP  (cytosol)
   Genes: 0000000.0.peg.3458 [g215]

20. orotidine-5'-phosphate decarboxylase, EC 4.1.1.23
   proton + Orotidine 5'-phosphate => carbon dioxide + UMP  (cytosol)
   Genes: 469589.3.peg.2682 [g503]

21. phosphoribosylaminoimidazolesuccinocarboxamide synthase, EC 6.3.2.6
   5-amino-1-(5-phospho-D-ribosyl)imidazole-4-carboxylate + L-aspartate(1-) + ATP => (S)-2-[5-Amino-1-(5-phospho-D-ribosyl)imidazole-4-carboxamido]succinate + ADP + proton + hydrogenphosphate  (cytosol)
   Genes: 469589.3.peg.2536 [g580]

22. yUMP synthetase, EC 4.2.1.70
   alpha-D-Ribose 5-phosphate + uracil <=> Water + Pseudouridine 5-phosphate  (cytosol)
   Genes: (0000000.0.peg.1378 [g709] and 0000000.0.peg.2785 [g710]) or (0000000.0.peg.2483 [g711] and 0000000.0.peg.2984 [g712]) or (0000000.0.peg.2785 [g710] and 0000000.0.peg.3240 [g713])

Genes: 469589.3.peg.1455, 469589.3.peg.1390, 469589.3.peg.2430, 469589.3.peg.646, 469589.3.peg.1083, 0000000.0.peg.429, 0000000.0.peg.430, 469589.3.peg.429, 469589.3.peg.430, 469589.3.peg.193, 0000000.0.peg.1839, 0000000.0.peg.3458, 469589.3.peg.3300, 469589.3.peg.893, 469589.3.peg.1223, 469589.3.peg.2315, 469589.3.peg.2316, 469589.3.peg.2969, 469589.3.peg.3844, 469589.3.peg.2682, 469589.3.peg.2680, 469589.3.peg.2536, 469589.3.peg.3104, 0000000.0.peg.1378, 0000000.0.peg.2785, 0000000.0.peg.2483, 0000000.0.peg.2984, 0000000.0.peg.3240

Subsystem: Purine and Pyrimidine Biosynthesis